One subsystem of 2015_07_28_model (marichards/methanococcus), a genome-scale metabolic model of an organism or community that the file does not name: 13 reactions and 1 gene.

1. 5-methyl-hexanoyl-ACP:malonyl-[acyl-carrier-protein] C-acyltransferase (decarboxylating), EC 2.3.1.0
   H + 5-methyl-hexanoyl-ACP + Malonyl-acyl-carrierprotein- -> CO2 + ACP + 7-methyl-3-oxo-octanoyl-ACP  (cytosol)
   Genes: mmp1211

2. 4-methyl-3-oxo-hexanoyl-ACP:malonyl-[acyl-carrier-protein] C-acyltransferase (decarboxylating), EC 2.3.1.0
   H + Malonyl-acyl-carrierprotein- + 2-methylbutyryl-ACP -> CO2 + ACP + 4-methyl-3-oxo-hexanoyl-ACP  (cytosol)
   Genes: mmp1211

3. 9-methyl-decanoyl-ACP:malonyl-[acyl-carrier-protein] C-acyltransferase (decarboxylating), EC 2.3.1.0
   H + Malonyl-acyl-carrierprotein- + 9-methyl-decanoyl-ACP -> CO2 + ACP + 11-methyl-3-oxo-dodecanoyl-ACP  (cytosol)
   Genes: mmp1211

4. 12-methyl-tetra-decanoyl-ACP:malonyl-[acyl-carrier-protein] C-acyltransferase (decarboxylating), EC 2.3.1.0
   H + Malonyl-acyl-carrierprotein- + 12-methyl-tetra-decanoyl-ACP -> CO2 + ACP + 14-methyl-3-oxo-hexa-decanoyl-ACP  (cytosol)
   Genes: mmp1211

5. 8-methyl-decanoyl-ACP:malonyl-[acyl-carrier-protein] C-acyltransferase (decarboxylating), EC 2.3.1.0
   H + Malonyl-acyl-carrierprotein- + 8-methyl-decanoyl-ACP -> CO2 + ACP + 10-methyl-3-oxo-dodecanoyl-ACP  (cytosol)
   Genes: mmp1211

6. 3-methylbutanoyl-ACP:malonyl-[acyl-carrier-protein] C-acyltransferase (decarboxylating), EC 2.3.1.0
   H + Malonyl-acyl-carrierprotein- + isovaleryl-ACP -> CO2 + ACP + 5-methyl-3-oxo-hexanoyl-ACP  (cytosol)
   Genes: mmp1211

7. 11-methyl-dodecanoyl-ACP:malonyl-[acyl-carrier-protein] C-acyltransferase (decarboxylating), EC 2.3.1.0
   H + Malonyl-acyl-carrierprotein- + 11-methyl-dodecanoyl-ACP -> CO2 + ACP + 13-methyl-3-oxo-tetra-decanoyl-ACP  (cytosol)
   Genes: mmp1211

8. 13-methyl-tetra-decanoyl-ACP:malonyl-[acyl-carrier-protein] C-acyltransferase (decarboxylating), EC 2.3.1.0
   H + Malonyl-acyl-carrierprotein- + 13-methyl-tetra-decanoyl-ACP -> CO2 + ACP + 15-methyl-3-oxo-hexa-decanoyl-ACP  (cytosol)
   Genes: mmp1211

9. 7-methyl-octanoyl-ACP:malonyl-[acyl-carrier-protein] C-acyltransferase (decarboxylating), EC 2.3.1.0
   H + Malonyl-acyl-carrierprotein- + 7-methyl-octanoyl-ACP -> CO2 + ACP + 9-methyl-3-oxo-decanoyl-ACP  (cytosol)
   Genes: mmp1211

10. 6-methyl-octanoyl-ACP:malonyl-[acyl-carrier-protein] C-acyltransferase (decarboxylating), EC 2.3.1.0
   H + Malonyl-acyl-carrierprotein- + 6-methyl-octanoyl-ACP -> CO2 + ACP + 8-methyl-3-oxo-decanoyl-ACP  (cytosol)
   Genes: mmp1211

11. CoA:apo-[acyl-carrier-protein] pantetheinephosphotransferase, EC 2.7.8.7
   CoA + apo-ACP -> ACP + Adenosine_3-5-bisphosphate  (cytosol)

12. 10-methyl-dodecanoyl-ACP:malonyl-[acyl-carrier-protein] C-acyltransferase (decarboxylating), EC 2.3.1.0
   H + Malonyl-acyl-carrierprotein- + 10-methyl-dodecanoyl-ACP -> CO2 + ACP + 12-methyl-3-oxo-tetra-decanoyl-ACP  (cytosol)
   Genes: mmp1211

13. 4-methyl-hexanoyl-ACP:malonyl-[acyl-carrier-protein] C-acyltransferase (decarboxylating), EC 2.3.1.0
   H + Malonyl-acyl-carrierprotein- + 4-methyl-hexanoyl-ACP -> CO2 + ACP + 6-methyl-3-oxo-octanoyl-ACP  (cytosol)
   Genes: mmp1211

Subsystem: Fatty Acid Biosynthesis